AGORA2 Salmonella enterica subsp enterica serovar Agona str 48 E 08: Alanine and aspartate metabolism
Organism: Salmonella enterica subsp enterica serovar Agona str 48 E 08
12 reactions and 19 genes.

reaction | equation | compartment | EC | gene rule | PMID
ALAR: Alanine Racemase | L-alanine ⇌ D-alanine | cytosol | 5.1.1.1 | 1265675.3.2090.peg or 1265675.3.3820.peg | -
ALAALA: D-alanine--D-alanine ligase (EC 6.3.2.4) | 2 D-alanine + ATP → ADP + D-Alanyl-D-alanine + proton + hydrogenphosphate | cytosol | 6.3.2.4 | - | -
DAAD: D-Amino acid dehydrogenase | D-alanine + Flavin adenine dinucleotide oxidized + Water → Flavin adenine dinucleotide reduced + Ammonium + Pyruvate | cytosol | 1.4.99.1 | SA48_RS16235 or WP_001266935.1 | -
NACASPAH: N-Acetyl-L-Aspartate Amidohydrolase | N-acetyl-L-aspartate(2-) + Water → Acetate + L-aspartate | cytosol | 3.5.1.15 | SA48_RS21170 | -
ARGSS: Argininosuccinate Synthase | L-aspartate + ATP + L-citrulline → AMP + N(omega)-(L-Arginino)succinate + proton + Diphosphate | cytosol | 6.3.4.5 | 1265675.3.2481_23.peg | -
ARGSL: Argininosuccinate Lyase | N(omega)-(L-Arginino)succinate ⇌ L-arginine + Fumarate | cytosol | 4.3.2.1 | 1265675.3.3243_25.peg or 1265675.3.3932_26.peg | -
ASNS1: Asparagine Synthase (Glutamine-Hydrolysing) | L-aspartate + ATP + L-glutamine + Water → AMP + L-asparagine + L-glutamate + proton + Diphosphate | cytosol | 6.3.5.4 | 1265675.3.225_11.peg | -
ASPNH4L: L Aspartate ammonia ligase ADP forming | L-aspartate + ATP + Ammonium ⇌ ADP + L-asparagine + proton + hydrogenphosphate | cytosol | - | SA48_RS11450 or WP_000442833.1 | -
r0127: L-Asparagine Amidohydrolase / Cyanoamino Acid Metabolism / Nitrogen Metabolism Ec:3.5.1.1 Ec:3.5.1.38 | L-asparagine + Water → L-aspartate + Ammonium | cytosol | 3.5.1.38 | 1265675.3.1778_15.peg or 1265675.3.3174_16.peg or 1265675.3.975_15.peg | -
ASNS2: asparagine synthetase | L-aspartate + ATP + Ammonium → AMP + L-asparagine + proton + Diphosphate | cytosol | 6.3.1.1 | 1265675.3.4107.peg | -
ASPT: L-aspartase | L-aspartate → Fumarate + Ammonium | cytosol | 4.3.1.1 | WP_000069440.1 or SA48_RS13155 | -
ASPTA: Aspartate Transaminase | 2-Oxoglutarate + L-aspartate ⇌ L-glutamate + Oxaloacetate | cytosol | 2.6.1.1 | 1265675.3.2309.peg or 1265675.3.3051.peg | -

Genes: 1265675.3.2090.peg, 1265675.3.3820.peg, 1265675.3.3243_25.peg, 1265675.3.3932_26.peg, 1265675.3.2481_23.peg, 1265675.3.225_11.peg, 1265675.3.4107.peg, SA48_RS11450, WP_000442833.1, WP_000069440.1, SA48_RS13155, 1265675.3.2309.peg, 1265675.3.3051.peg, SA48_RS16235, WP_001266935.1, SA48_RS21170, 1265675.3.1778_15.peg, 1265675.3.3174_16.peg, 1265675.3.975_15.peg